L-cysteine degradation III in an organism or community that the file does not name
Subsystem of Fischerella-sp-NIES-3754 (paromita98/RECONSTRUCTION-OF-GENOME-SCALE-METABOLIC-MODEL), a genome-scale metabolic model of an organism or community that the file does not name. It holds 3 reactions and 1 gene.

1. L-Cysteine:2-oxoglutarate aminotransferase, EC 2.6.1.1
   2-Oxoglutarate + L-Cysteine ⇌ L-Glutamate + Mercaptopyruvate  (cytosol)
   Genes: NZ_AP017305_1_3475754_3476911

2. 3-mercaptopyruvate:cyanide sulfurtransferase, EC 2.8.1.2
   Mercaptopyruvate + HCN ⇌ H+ + Pyruvate + Thiocyanate  (cytosol)

3. Mercaptoethanol:cyanide sulfurtransferase, EC 2.8.1.2
   HCN + Thioglycol ⇌ H+ + Ethanol + Thiocyanate  (cytosol)